Path2Models BMID000000140796: Pentose phosphate pathway
Organism: Synechococcus sp. (strain JA-3-3Ab)
26 reactions and 35 genes.
The model assigns no subsystems; reactions are grouped by the KEGG pathway of their KEGG reaction, so a group may be only a fragment of its pathway. Arrows are two-way because the pipeline did not curate directions.

1. D-fructose-1,6-bisphosphate D-glyceraldehyde-3-phosphate-lyase (glycerone-phosphate-forming) (MNXR2184_i), EC 4.1.2.13
   D-fructofuranose 1,6-bisphosphate(4-) <-> D-glyceraldehyde 3-phosphate + glycerone phosphate  (intracellular)
   Genes: CYA_1500 or MetaCyc_GHFX_1492_MONOMER

2. 2-dehydro-3-deoxy-D-gluconate-6-phosphate D-glyceraldehyde-3-phosphate-lyase (MNXR1488_i), EC 4.1.2.-, 4.1.2.14
   pyruvate + D-glyceraldehyde 3-phosphate <-> 2-dehydro-3-deoxy-6-phosphonato-D-gluconate(3-)  (intracellular)
   Genes: CYA_1625 or MetaCyc_GHFX_1617_MONOMER

3. 6-Phospho-D-gluconate hydro-lyase(2-dehydro-3-deoxy-6-phospho-D-gluconate-forming) (MNXR1874_i), EC 4.2.1.12
   H2O + 2-dehydro-3-deoxy-6-phosphonato-D-gluconate(3-) <-> 6-phosphonatooxy-D-gluconate  (intracellular)
   Genes: MetaCyc_GHFX_1689_MONOMER

4. 6-phospho-D-gluconate:NADP+ 2-oxidoreductase (decarboxylating) (MNXR2793_i), EC 1.1.1.-, 1.1.1.44
   CO(2) + D-ribulose 5-phosphate(2-) + NADPH <-> 6-phosphonatooxy-D-gluconate + NADP(+)  (intracellular)
   Genes: CYA_0947 or MetaCyc_GHFX_942_MONOMER

5. 6-Phospho-D-glucono-1,5-lactone lactonohydrolase (MNXR4190_i), EC 3.1.1.31
   H2O + 6-O-phosphono-D-glucono-1,5-lactone <-> H(+) + 6-phosphonatooxy-D-gluconate  (intracellular)
   Genes: CYA_1259 or MetaCyc_GHFX_1253_MONOMER

6. D-glucose-6-phosphate:NADP+ 1-oxidoreductase (MNXR2456_i), EC 1.1.1.49
   H(+) + 6-O-phosphono-D-glucono-1,5-lactone + NADPH <-> NADP(+) + beta-D-glucose 6-phosphate(2-)  (intracellular)
   Genes: CYA_1699 or MetaCyc_GHFX_1691_MONOMER

7. alpha-D-Glucose 6-phosphate ketol-isomerase (MNXR6501_i), EC 5.1.3.15, 5.3.1.9
   alpha-D-glucose 6-phosphate(2-) <-> beta-D-glucose 6-phosphate(2-)  (intracellular)
   Genes: CYA_0387

8. beta-D-Glucose:NADP+ 1-oxoreductase (MNXR6068_i), EC 1.1.1.119, 1.1.1.47
   H(+) + D-glucono-1,5-lactone + NADPH <-> beta-D-glucose + NADP(+)  (intracellular)
   Genes: MetaCyc_GHFX_2296_MONOMER

9. 2-deoxy-D-ribose-5-phosphate acetaldehyde-lyase (D-glyceraldehyde-3-phosphate-forming) (MNXR1794_i), EC 4.1.2.4
   D-glyceraldehyde 3-phosphate + acetaldehyde <-> 2-deoxy-D-ribofuranose 5-phosphate(2-)  (intracellular)
   Genes: CYA_1395 or MetaCyc_GHFX_1387_MONOMER

10. R02750 (MNXR34453_i), EC 2.7.1.15
   H(+) + 2-deoxy-D-ribofuranose 5-phosphate(2-) + ADP <-> ATP + Deoxyribose  (intracellular)
   Genes: CYA_2257

11. 2-deoxy-D-ribose 1-phosphate 1,5-phosphomutase (MNXR4396_i), EC 5.4.2.7
   2-deoxy-alpha-D-ribose 1-phosphate(2-) <-> 2-deoxy-D-ribofuranose 5-phosphate(2-)  (intracellular)
   Genes: MetaCyc_GHFX_9_MONOMER

12. Sedoheptulose-7-phosphate:D-glyceraldehyde-3-phosphate glycolaldehyde transferase (MNXR56324_i), EC 2.2.1.1
   sedoheptulose 7-phosphate(2-) + D-glyceraldehyde 3-phosphate <-> D-xylulose 5-phosphate(2-) + D-ribose 5-phosphate  (intracellular)
   Genes: CYA_2346 or MetaCyc_GHFX_2338_MONOMER

13. ATP:D-ribose-5-phosphate diphosphotransferase (MNXR55861_i), EC 2.7.6.1
   H(+) + AMP + 5-phosphoribosyl diphosphate <-> ATP + D-ribose 5-phosphate  (intracellular)
   Genes: CYA_2887 or MetaCyc_GHFX_2879_MONOMER

14. ATP:D-ribose 5-phosphotransferase (MNXR57089_i), EC 2.7.1.15
   H(+) + ADP + D-ribose 5-phosphate <-> ATP + beta-D-ribose  (intracellular)
   Genes: CYA_2257

15. D-ribose-5-phosphate aldose-ketose-isomerase (MNXR55894_i), EC 5.3.1.20, 5.3.1.6
   D-ribulose 5-phosphate(2-) <-> D-ribose 5-phosphate  (intracellular)
   Genes: CYA_2325 or MetaCyc_GHFX_2316_MONOMER

16. D-Ribose 1,5-phosphomutase (MNXR55844_i), EC 5.4.2.2, 5.4.2.7
   alpha-D-ribose 1-phosphate(2-) <-> D-ribose 5-phosphate  (intracellular)
   Genes: CYA_1969

17. D-Ribulose-5-phosphate 3-epimerase (MNXR4653_i), EC 5.1.3.1
   D-xylulose 5-phosphate(2-) <-> D-ribulose 5-phosphate(2-)  (intracellular)
   Genes: CYA_0084 or MetaCyc_GHFX_84_MONOMER

18. D-Fructose 6-phosphate:D-glyceraldehyde-3-phosphate glycolaldehyde transferase (MNXR35646_i), EC 2.2.1.1
   D-xylulose 5-phosphate(2-) + D-erythrose 4-phosphate(2-) <-> D-glyceraldehyde 3-phosphate + beta-D-fructofuranose 6-phosphate(2-)  (intracellular)
   Genes: CYA_2346 or MetaCyc_GHFX_2338_MONOMER

19. sedoheptulose-7-phosphate:D-glyceraldehyde-3-phosphate glyceronetransferase (MNXR35645_i), EC 2.2.1.2
   D-erythrose 4-phosphate(2-) + beta-D-fructofuranose 6-phosphate(2-) <-> sedoheptulose 7-phosphate(2-) + D-glyceraldehyde 3-phosphate  (intracellular)
   Genes: CYA_0725 or MetaCyc_GHFX_720_MONOMER

20. D-Xylulose 5-phosphate D-glyceraldehyde-3-phosphate-lyase (adding phosphate; acetyl-phosphate-forming) (MNXR5894_i), EC 4.1.2.22, 4.1.2.9
   H2O + acetyl phosphate(2-) + D-glyceraldehyde 3-phosphate <-> D-xylulose 5-phosphate(2-) + phosphate  (intracellular)
   Genes: MetaCyc_GHFX_444_MONOMER or MetaCyc_GHFX_1973_MONOMER

21. D-Fructose-1,6-bisphosphate 1-phosphohydrolase (MNXR39683_i), EC 3.1.3.11
   H2O + D-fructofuranose 1,6-bisphosphate(4-) <-> beta-D-fructofuranose 6-phosphate(2-) + phosphate  (intracellular)
   Genes: CYA_0542 or CYA_1698 or MetaCyc_GHFX_538_MONOMER or MetaCyc_GHFX_1690_MONOMER

22. alpha-D-Glucose 6-phosphate ketol-isomerase (MNXR35757_i), EC 5.3.1.9
   beta-D-fructofuranose 6-phosphate(2-) <-> alpha-D-glucose 6-phosphate(2-)  (intracellular)
   Genes: CYA_0387 or MetaCyc_GHFX_384_MONOMER

23. ATP:D-fructose-6-phosphate 1-phosphotransferase (MNXR39694_i), EC 2.7.1.11
   H(+) + D-fructofuranose 1,6-bisphosphate(4-) + ADP <-> ATP + beta-D-fructofuranose 6-phosphate(2-)  (intracellular)
   Genes: CYA_0542 or CYA_1698

24. ADP:D-fructose-6-phosphate 1-phosphotransferase (MNXR39702_i), EC 2.7.1.146
   H(+) + AMP + D-fructofuranose 1,6-bisphosphate(4-) <-> ADP + beta-D-fructofuranose 6-phosphate(2-)  (intracellular)
   Genes: CYA_0542 or CYA_1698

25. D-glucose:acceptor 1-oxidoreductase (MNXR56635_i), EC 1.1.99.10, 1.1.99.35
   AH2 + D-glucono-1,5-lactone <-> D-glucopyranose + an oxidized electron acceptor  (intracellular)
   Genes: MetaCyc_GHFX_2296_MONOMER

26. D-Glucono-1,5-lactone lactonohydrolase (MNXR5689_i), EC 3.1.1.17
   H2O + D-glucono-1,5-lactone <-> H(+) + D-gluconate  (intracellular)

Genes: CYA_1500, MetaCyc_GHFX_1492_MONOMER, CYA_0542, CYA_1698, MetaCyc_GHFX_538_MONOMER, MetaCyc_GHFX_1690_MONOMER, CYA_0387, MetaCyc_GHFX_384_MONOMER, CYA_1625, MetaCyc_GHFX_1617_MONOMER, CYA_2257, CYA_1395, MetaCyc_GHFX_1387_MONOMER, CYA_2887, MetaCyc_GHFX_2879_MONOMER, CYA_2346, MetaCyc_GHFX_2338_MONOMER, CYA_2325, MetaCyc_GHFX_2316_MONOMER, CYA_0084, MetaCyc_GHFX_84_MONOMER, CYA_0947, MetaCyc_GHFX_942_MONOMER, CYA_1259, MetaCyc_GHFX_1253_MONOMER, CYA_1699, MetaCyc_GHFX_1691_MONOMER, CYA_0725, MetaCyc_GHFX_720_MONOMER, CYA_1969, MetaCyc_GHFX_1689_MONOMER, MetaCyc_GHFX_9_MONOMER, MetaCyc_GHFX_2296_MONOMER, MetaCyc_GHFX_444_MONOMER, MetaCyc_GHFX_1973_MONOMER